One subsystem of iPB890 (Fxe/biomodels), a genome-scale metabolic model of an organism or community that the file does not name: 9 reactions and 11 genes.

reaction | equation | compartment | EC | gene rule | PMID
2-Isopropylmalate hydro-lyase | 2-Isopropylmalate ⇌ H2O + 2-Isopropylmaleate | cytoplasm | 5.3.1.8 | PST1773 and PST1772 | -
Succinyl-CoA:3-oxo-acid CoA-transferase | Succinyl-CoA + Acetoacetate ⇌ Acetoacetyl-CoA + Succinate | cytoplasm | 1.1.1.67 | PST3218 and PST3219 | -
NH3t | NH4+ [extracellular] ⇌ NH4+ [cytoplasm] | several | 2.7.7.13 | PST0503 or PST0504 or PST1589 | -
2,5-Dihydro-5-oxofuran-2-acetate lyase (decyclizing) | H+ + 2,5-Dihydro-5-oxofuran-2-acetate ⇌ cis,cis-Muconate | cytoplasm | 5.4.2.8 | PST1672 | -
L-proline:tRNA(Pro) ligase (AMP-forming) | tRNA(Pro) + L-Proline + ATP → Pyrophosphate + AMP + L-Prolyl-tRNA(Pro) | cytoplasm | 2.7.1.4 | PST2819 | -
ATP:D-fructose-6-phosphate 1-phosphotransferase | D-Fructose 1-phosphate + ATP → ADP + H+ + D-Fructose 1,6-bisphosphate | cytoplasm | 2.7.1.11 | PST0989 | -
GTP:alpha-D-mannose-1-phosphate guanylyltransferase | D-Mannose 1-phosphate + H+ + GTP → Pyrophosphate + GDPmannose | cytoplasm | 2.7.7.13 | PST1169 | -
GDPmannose 4,6-hydro-lyase | GDPmannose → H2O + GDP-4-dehydro-6-deoxy-D-mannose | cytoplasm | - | - | -
GDP-6-deoxy-D-mannose:NADP+ 4-oxidoreductase | NADP+ + GDP-6-deoxy-D-mannose ⇌ NADPH + H+ + GDP-4-dehydro-6-deoxy-D-mannose | cytoplasm | - | - | -

Subsystem: Fructose and mannose metabolism